One subsystem of 1262788.0 (lanl/friendlyNets), a genome-scale metabolic model of Clostridium sp. CAG:269: 6 reactions and 3 genes.
The model file names no subsystems; reactions are grouped by the subsystem or pathway that their identifiers have in BiGG, VMH, KEGG or MetaCyc, so a group may be only a fragment of its pathway.

reaction | equation | compartment | EC | gene rule | PMID
5,10-methylenetetrahydrofolate:NADP+ oxidoreductase | 5-10-Methylenetetrahydrofolate + NADP ⇌ 5-10-Methenyltetrahydrofolate + NADPH | cytosol | 1.5.1.5 | CDE54615.1 | -
5,10-Methenyltetrahydrofolate 5-hydrolase(decyclizing) | H2O + 5-10-Methenyltetrahydrofolate ⇌ 10-Formyltetrahydrofolate + H+ | cytosol | 3.5.4.9 | CDE54615.1 | -
Formate:tetrahydrofolate ligase (ADP-forming) | Tetrahydrofolate + ATP + Formate → ADP + Phosphate + 10-Formyltetrahydrofolate | cytosol | 6.3.4.3 | CDE54320.1 | -
5,6,7,8-Tetrahydrofolate:NADP+ oxidoreductase | NADP + Tetrahydrofolate ⇌ NADPH + H+ + Dihydrofolate | cytosol | 1.5.1.3 | CDE54322.1 | -
Dihydrofolate:NADP+ oxidoreductase | Dihydrofolate + NADP ⇌ Folate + NADPH + H+ | cytosol | 1.5.1.3 | CDE54322.1 | -
5-methyltetrahydrofolate:NADP+ oxidoreductase | NADPH + H+ + 5-10-Methylenetetrahydrofolate → NADP + 5-Methyltetrahydrofolate | cytosol | 1.5.1.20 | - | -

Genes: CDE54615.1, CDE54320.1, CDE54322.1

Subsystem: One carbon pool by folate